AGORA2 Enterococcus faecium EnGen0323: Methane metabolism
Organism: Enterococcus faecium EnGen0323
3 reactions and 3 genes.

1. 6-phospho-3-hexuloisomerase (6P3HXI), EC 5.3.1.27
   D-arabino-6-Phospho-hex-3-ulose <=> D-Fructose 6-phosphate  (cytosol)
   Genes: WP_002300842.1 or UKO_RS10500

2. alpha,beta-Dihydroxyethyl-TPP:formaldehyde glycolaldehydetransferase (FALDGAT)
   alpha,beta-Dihydroxyethyl-ThDP + formaldehyde <=> glycerone + proton + Thiamine diphosphate  (cytosol)
   Genes: E6A31_RS06855 [WP_002287770.1]

3. D-Xylulose-5-phosphate:formaldehyde glycolaldehydetransferase (X5PGAT)
   formaldehyde + D-xylulose 5-phosphate(2-) <=> glycerone + Glyceraldehyde 3-phosphate  (cytosol)
   Genes: E6A31_RS06855 [WP_002287770.1]

Genes: WP_002300842.1, UKO_RS10500, E6A31_RS06855